Cardiolipin Biosynthesis CL(16:1(9Z)/16:1(9Z)/18:1(9Z)/20:4(5Z,8Z,11Z,14Z)) (SMP0083951, PW084969)

Organism: Caenorhabditis elegans
Category: Metabolic

Summary:
Cardiolipin (CL) is an important component of the inner mitochondrial membrane where it constitutes about 20% of the total lipid composition. It is essential for the optimal function of numerous enzymes that are involved in mitochondrial energy metabolism (Wikipedia). Cardiolipin biosynthesis occurs mainly in the mitochondria, but there also exists an alternative synthesis route for CDP-diacylglycerol that takes place in the endoplasmic reticulum. This second route may supplement this pathway. All membrane-localized enzymes are coloured dark green in the image. First, dihydroxyacetone phosphate (or glycerone phosphate) from glycolysis is used by the cytosolic enzyme glycerol-3-phosphate dehydrogenase [NAD(+)] to synthesize sn-glycerol 3-phosphate. Second, the mitochondrial outer membrane enzyme glycerol-3-phosphate acyltransferase esterifies an acyl-group to the sn-1 position of sn-glycerol 3-phosphate to form 1-acyl-sn-glycerol 3-phosphate (lysophosphatidic acid or LPA). Third, the enzyme 1-acyl-sn-glycerol-3-phosphate acyltransferase converts LPA into phosphatidic acid (PA or 1,2-diacyl-sn-glycerol 3-phosphate) by esterifying an acyl-group to the sn-2 position of the glycerol backbone. PA is then transferred to the inner mitochondrial membrane to continue cardiolipin synthesis. Fourth, magnesium-dependent phosphatidate cytidylyltransferase catalyzes the conversion of PA into CDP-diacylglycerol. Fifth, CDP-diacylglycerol--glycerol-3-phosphate 3-phosphatidyltransferase synthesizes phosphatidylglycerophosphate (PGP). Sixth, phosphatidylglycerophosphatase and protein-tyrosine phosphatase dephosphorylates PGP to form phosphatidylglycerol (PG). Last, cardiolipin synthase catalyzes the synthesis of cardiolipin by transferring a phosphatidyl group from a second CDP-diacylglycerol to PG.

Reactions:
1. NADH + Dihydroxyacetone phosphate + Hydrogen Ion => NAD + Glycerol 3-phosphate; enzyme: Glycerol-3-phosphate dehydrogenase [NAD(+)], cytoplasmic (gpdh-2)
2. Palmitoleyl-CoA + Glycerol 3-phosphate => Coenzyme A + LPA(16:1(9Z)/0:0); enzyme: Probable glycerol-3-phosphate acyltransferase, mitochondrial (acl-6)
3. LPA(16:1(9Z)/0:0) + Palmitoleyl-CoA => Coenzyme A + PA(16:1(9Z)/16:1(9Z)); enzyme: Putative 1-acyl-sn-glycerol-3-phosphate acyltransferase acl-1 (acl-1)
4. Transport: PA(16:1(9Z)/16:1(9Z)) [Mitochondrial Outer Membrane] => PA(16:1(9Z)/16:1(9Z)) [Mitochondrial Inner Membrane]
5. Cytidine triphosphate + PA(16:1(9Z)/16:1(9Z)) => CDP-DG(16:1(9Z)/16:1(9Z)) + Pyrophosphate; enzyme: Phosphatidate cytidylyltransferase (cdgs-1); EC 2.7.7.41
6. CDP-DG(16:1(9Z)/16:1(9Z)) + Glycerol 3-phosphate => Cytidine monophosphate + PGP(16:1(9Z)/16:1(9Z)); enzyme: CDP-diacylglycerol--glycerol-3-phosphate 3-phosphatidyltransferase (pgs-1); EC 2.7.8.5
7. PGP(16:1(9Z)/16:1(9Z)) + Water => PG(16:1(9Z)/16:1(9Z)) + Phosphate; enzyme: Uncharacterized protein (F13D11.3)
8. PG(16:1(9Z)/16:1(9Z)) + CDP-DG(18:1(9Z)/20:4(5Z,8Z,11Z,14Z)) => Cytidine monophosphate + CL(16:1(9Z)/16:1(9Z)/18:1(9Z)/20:4(5Z,8Z,11Z,14Z)); enzyme: Probable cardiolipin synthase (CMP-forming) (crls-1)

Linked pathways:
Glycolysis via Dihydroxyacetone phosphate

Proteins:
Probable glycerol-3-phosphate dehydrogenase 2 (gpdh-2, P34517); Probable cardiolipin synthase (CMP-forming) (crls-1, O01916); Uncharacterized protein (F13D11.3, Q19388); CDP-diacylglycerol--glycerol-3-phosphate 3-phosphatidyltransferase (pgs-1, Q9BL79); Phosphatidate cytidylyltransferase (cdgs-1, P53439); Putative 1-acyl-sn-glycerol-3-phosphate acyltransferase acl-1 (acl-1, Q93841); Probable glycerol-3-phosphate acyltransferase, mitochondrial (acl-6, Q22949)

Metabolites:
CDP-DG(16:1(9Z)/16:1(9Z)); CDP-DG(18:1(9Z)/20:4(5Z,8Z,11Z,14Z)); CL(16:1(9Z)/16:1(9Z)/18:1(9Z)/20:4(5Z,8Z,11Z,14Z)); Coenzyme A; Cytidine monophosphate; Cytidine triphosphate; Dihydroxyacetone phosphate; Glycerol 3-phosphate; Hydrogen Ion; LPA(16:1(9Z)/0:0); NAD; NADH; PA(16:1(9Z)/16:1(9Z)); PG(16:1(9Z)/16:1(9Z)); PGP(16:1(9Z)/16:1(9Z)); Palmitoleyl-CoA; Phosphate; Pyrophosphate; Water